One subsystem of SyntrophocurvumAlkaliphilum.mdl (vicru93/Community-scale-metabolic-modelling-in-AD), a genome-scale metabolic model of an organism or community that the file does not name: 48 reactions and 48 genes.
The model file names no subsystems; reactions are grouped by the subsystem or pathway that their identifiers have in BiGG, VMH, KEGG or MetaCyc, so a group may be only a fragment of its pathway.

1. IMP:diphosphate phospho-D-ribosyltransferase, EC 2.4.2.8
   PRPP + HYXN → PPi + H+ + IMP  (cytosol)
   Genes: REF_Candidatus_Syntrophocurvum_alkaliphilum_rast.CDS.172_mRNA and REF_Candidatus_Syntrophocurvum_alkaliphilum_rast.CDS.172
   Rhea 17976, 17975; KEGG R01132; MetaNetX MNXR100752

2. IMP:L-aspartate ligase (GDP-forming), EC 6.3.4.4
   GTP + L-Aspartate + IMP → Phosphate + GDP + 2 H+ + Adenylosuccinate  (cytosol)
   Genes: REF_Candidatus_Syntrophocurvum_alkaliphilum_rast.CDS.2059_mRNA and REF_Candidatus_Syntrophocurvum_alkaliphilum_rast.CDS.2059
   Rhea 15754, 15756; KEGG R01135; MetaNetX MNXR140004, MNXR95495

3. N6-(1,2-dicarboxyethyl)AMP AMP-lyase (fumarate-forming), EC 4.3.2.2
   Adenylosuccinate ⇌ AMP + Fumarate  (cytosol)
   Genes: REF_Candidatus_Syntrophocurvum_alkaliphilum_rast.CDS.214 or REF_Candidatus_Syntrophocurvum_alkaliphilum_rast.CDS.214
   Rhea 16856; KEGG R01083; MetaNetX MNXR140008, MNXR95493

4. 1-(5'-Phosphoribosyl)-5-amino-4-(N-succinocarboxamide)-imidazole AMP-lyase, EC 4.3.2.2
   SAICAR ⇌ H+ + Fumarate + AICAR  (cytosol)
   Genes: REF_Candidatus_Syntrophocurvum_alkaliphilum_rast.CDS.214
   Rhea 23923; KEGG R04559; MetaNetX MNXR95494, MNXR108966

5. 10-Formyltetrahydrofolate:5'-phosphoribosyl-5-amino-4-imidazolecarboxamide formyltransferase, EC 2.1.2.3
   10-Formyltetrahydrofolate + AICAR ⇌ Tetrahydrofolate + FAICAR  (cytosol)
   Genes: REF_Candidatus_Syntrophocurvum_alkaliphilum_rast.CDS.218
   Rhea 22195; KEGG R04560; MetaNetX MNXR139287

6. 10-Formyltetrahydrofolate:5'-phosphoribosylglycinamide formyltransferase, EC 2.1.2.2
   10-Formyltetrahydrofolate + GAR ⇌ H+ + Tetrahydrofolate + N-Formyl-GAR  (cytosol)
   Genes: REF_Candidatus_Syntrophocurvum_alkaliphilum_rast.CDS.217_mRNA and REF_Candidatus_Syntrophocurvum_alkaliphilum_rast.CDS.217
   Rhea 15056; KEGG R04325; MetaNetX MNXR139268

7. IMP 1,2-hydrolase (decyclizing), EC 3.5.4.10, 2.1.2.3
   H2O + IMP ⇌ FAICAR  (cytosol)
   Genes: REF_Candidatus_Syntrophocurvum_alkaliphilum_rast.CDS.218
   Rhea 18448; KEGG R01127; MetaNetX MNXR100783

8. Inosine 5'-monophosphate phosphohydrolase, EC 3.1.3.99, 3.1.3.5
   H2O + IMP → Phosphate + Inosine  (cytosol)
   Genes: (REF_Candidatus_Syntrophocurvum_alkaliphilum_rast.CDS.689_mRNA and REF_Candidatus_Syntrophocurvum_alkaliphilum_rast.CDS.689) or (REF_Candidatus_Syntrophocurvum_alkaliphilum_rast.CDS.1931 and REF_Candidatus_Syntrophocurvum_alkaliphilum_rast.CDS.1931_mRNA)
   Rhea 27721, 27719; KEGG R01126; MetaNetX MNXR102030

9. IMP:NAD+ oxidoreductase, EC 1.1.1.205
   H2O + NAD + IMP ⇌ NADH + H+ + XMP  (cytosol)
   Genes: REF_Candidatus_Syntrophocurvum_alkaliphilum_rast.CDS.637
   Rhea 11711; KEGG R01130; MetaNetX MNXR138530, MNXR100830

10. Xanthosine-5'-phosphate:L-glutamine amido-ligase (AMP-forming), EC 6.3.5.2
   H2O + ATP + L-Glutamine + XMP → PPi + AMP + L-Glutamate + 3 H+ + GMP  (cytosol)
   Genes: REF_Candidatus_Syntrophocurvum_alkaliphilum_rast.CDS.173 or REF_Candidatus_Syntrophocurvum_alkaliphilum_rast.CDS.173
   Rhea 11681, 11683; KEGG R01231; MetaNetX MNXR138486, MNXR100384

11. Guanosine 5'-monophosphate phosphohydrolase, EC 3.1.3.5
   H2O + GMP → Phosphate + Guanosine  (cytosol)
   Genes: (REF_Candidatus_Syntrophocurvum_alkaliphilum_rast.CDS.689_mRNA and REF_Candidatus_Syntrophocurvum_alkaliphilum_rast.CDS.689) or (REF_Candidatus_Syntrophocurvum_alkaliphilum_rast.CDS.1931 and REF_Candidatus_Syntrophocurvum_alkaliphilum_rast.CDS.1931_mRNA)
   Rhea 27717, 27715; KEGG R01227; MetaNetX MNXR100381

12. ATP:GMP phosphotransferase, EC 2.7.4.8
   ATP + H+ + GMP ⇌ ADP + GDP  (cytosol)
   Genes: REF_Candidatus_Syntrophocurvum_alkaliphilum_rast.CDS.847 and REF_Candidatus_Syntrophocurvum_alkaliphilum_rast.CDS.1033 and REF_Candidatus_Syntrophocurvum_alkaliphilum_rast.CDS.847_mRNA and REF_Candidatus_Syntrophocurvum_alkaliphilum_rast.CDS.1033_mRNA
   Rhea 20783; KEGG R00332; MetaNetX MNXR100144

13. Xanthosine 5'-phosphate phosphohydrolase, EC 3.1.3.5
   H2O + XMP → Phosphate + Xanthosine  (cytosol)
   Genes: (REF_Candidatus_Syntrophocurvum_alkaliphilum_rast.CDS.689_mRNA and REF_Candidatus_Syntrophocurvum_alkaliphilum_rast.CDS.689) or (REF_Candidatus_Syntrophocurvum_alkaliphilum_rast.CDS.1931 and REF_Candidatus_Syntrophocurvum_alkaliphilum_rast.CDS.1931_mRNA)
   Rhea 28533, 28531; KEGG R02719; MetaNetX MNXR102029, MNXR138658

14. XTP pyrophosphohydrolase, EC 3.6.1.66, 3.6.1.19, 3.6.1.-
   H2O + XTP → PPi + 2 H+ + XMP  (cytosol)
   Genes: REF_Candidatus_Syntrophocurvum_alkaliphilum_rast.CDS.286
   Rhea 28613, 28611; KEGG R02720; MetaNetX MNXR102051, MNXR138659

15. Adenosine 3',5'-phosphate 5'-nucleotidohydrolase, EC 3.1.4.17, 3.1.4.53
   H2O + cAMP ⇌ AMP + H+  (cytosol)
   Genes: REF_Candidatus_Syntrophocurvum_alkaliphilum_rast.CDS.332_mRNA and REF_Candidatus_Syntrophocurvum_alkaliphilum_rast.CDS.332
   Rhea 25280, 25278; KEGG R00191; MetaNetX MNXR95886

16. guanosine-3',5'-bis(diphosphate) 3'-diphosphohydrolase, EC 3.1.7.2
   H2O + Guanosine 3',5'-bis(diphosphate) → PPi + GDP  (cytosol)
   Genes: REF_Candidatus_Syntrophocurvum_alkaliphilum_rast.CDS.522
   Rhea 14254, 14256; KEGG R00336; MetaNetX MNXR103109

17. Inosine 5'-triphosphate pyrophosphohydrolase, EC 3.6.1.19, 3.6.1.-, 3.6.1.8
   H2O + ITP → PPi + 2 H+ + IMP  (cytosol)
   Genes: REF_Candidatus_Syntrophocurvum_alkaliphilum_rast.CDS.286
   Rhea 29402, 29400; KEGG R00720; MetaNetX MNXR102056

18. ATP:AMP phosphotransferase, EC 2.7.4.3
   ATP + AMP + H+ ⇌ 2 ADP  (cytosol)
   Genes: REF_Candidatus_Syntrophocurvum_alkaliphilum_rast.CDS.2210 and REF_Candidatus_Syntrophocurvum_alkaliphilum_rast.CDS.2210_mRNA
   Rhea 12976; KEGG R00127; MetaNetX MNXR95450

19. 2'-Deoxyguanosine 5'-triphosphate:oxydized-thioredoxin 2'-oxidoreductase, EC 1.17.4.2
   GTP + trdrd → H2O + dGTP + trdox  (cytosol)
   Genes: REF_Candidatus_Syntrophocurvum_alkaliphilum_rast.CDS.2235 and REF_Candidatus_Syntrophocurvum_alkaliphilum_rast.CDS.2235_mRNA
   KEGG R02020; MetaNetX MNXR104073

20. dGTP:pyruvate 2-O-phosphotransferase, EC 2.7.1.40
   Pyruvate + dGTP ⇌ Phosphoenolpyruvate + H+ + dGDP  (cytosol)
   Genes: REF_Candidatus_Syntrophocurvum_alkaliphilum_rast.CDS.1598
   Rhea 30794; KEGG R01858; MetaNetX MNXR95613

21. dATP:pyruvate 2-O-phosphotransferase, EC 2.7.1.40
   Pyruvate + dATP ⇌ Phosphoenolpyruvate + H+ + dADP  (cytosol)
   Genes: REF_Candidatus_Syntrophocurvum_alkaliphilum_rast.CDS.1598
   Rhea 30730; KEGG R01138; MetaNetX MNXR97145

22. ATP:dAMP phosphotransferase, EC 2.7.4.11, 2.7.4.3
   ATP + H+ + dAMP ⇌ ADP + dADP  (cytosol)
   Genes: REF_Candidatus_Syntrophocurvum_alkaliphilum_rast.CDS.2210 and REF_Candidatus_Syntrophocurvum_alkaliphilum_rast.CDS.2210_mRNA
   Rhea 23103; KEGG R01547; MetaNetX MNXR96117

23. ATP:(d)GMP phosphotransferase, EC 2.7.4.8, 2.7.4.12
   ATP + H+ + dGMP ⇌ ADP + dGDP  (cytosol)
   Genes: REF_Candidatus_Syntrophocurvum_alkaliphilum_rast.CDS.847 and REF_Candidatus_Syntrophocurvum_alkaliphilum_rast.CDS.1033 and REF_Candidatus_Syntrophocurvum_alkaliphilum_rast.CDS.847_mRNA and REF_Candidatus_Syntrophocurvum_alkaliphilum_rast.CDS.1033_mRNA
   Rhea 12700, 12698; KEGG R02090; MetaNetX MNXR97320

24. 2'-Deoxyguanosine 5'-triphosphate diphosphohydrolase, EC 3.6.1.19, 3.6.1.-
   H2O + dGTP → PPi + 2 H+ + dGMP  (cytosol)
   Genes: REF_Candidatus_Syntrophocurvum_alkaliphilum_rast.CDS.1939 and REF_Candidatus_Syntrophocurvum_alkaliphilum_rast.CDS.1939_mRNA
   Rhea 28365; KEGG R01855; MetaNetX MNXR102049

25. 2'-Deoxyguanosine 5'-monophosphate phosphohydrolase, EC 3.1.3.5
   H2O + dGMP → Phosphate + Deoxyguanosine  (cytosol)
   Genes: (REF_Candidatus_Syntrophocurvum_alkaliphilum_rast.CDS.689_mRNA and REF_Candidatus_Syntrophocurvum_alkaliphilum_rast.CDS.689) or (REF_Candidatus_Syntrophocurvum_alkaliphilum_rast.CDS.1931 and REF_Candidatus_Syntrophocurvum_alkaliphilum_rast.CDS.1931_mRNA)
   Rhea 29382; KEGG R01968; MetaNetX MNXR102038

26. 5-phosphoribosylamine:diphosphate phospho-alpha-D-ribosyltransferase (glutamate-amidating), EC 2.4.2.14
   H2O + L-Glutamine + PRPP → PPi + L-Glutamate + H+ + 5-Phosphoribosylamine  (cytosol)
   Genes: REF_Candidatus_Syntrophocurvum_alkaliphilum_rast.CDS.215_mRNA and REF_Candidatus_Syntrophocurvum_alkaliphilum_rast.CDS.215
   Rhea 14908; KEGG R01072; MetaNetX MNXR100287

27. 5-Phospho-D-ribosylamine:glycine ligase (ADP-forming), EC 6.3.4.13
   ATP + Glycine + 5-Phosphoribosylamine → ADP + Phosphate + H+ + GAR  (cytosol)
   Genes: REF_Candidatus_Syntrophocurvum_alkaliphilum_rast.CDS.219 and REF_Candidatus_Syntrophocurvum_alkaliphilum_rast.CDS.219_mRNA
   Rhea 17456; KEGG R04144; MetaNetX MNXR103139

28. Adenosine 5'-monophosphate phosphohydrolase, EC 3.1.3.5
   H2O + AMP → Phosphate + Adenosine  (cytosol)
   Genes: REF_Candidatus_Syntrophocurvum_alkaliphilum_rast.CDS.689_mRNA and REF_Candidatus_Syntrophocurvum_alkaliphilum_rast.CDS.689
   Rhea 29376, 29378; KEGG R00183; MetaNetX MNXR102037

29. ATP:adenosine 5'-phosphotransferase, EC 2.7.1.20, 2.7.1.74
   ATP + Adenosine → ADP + AMP + H+  (cytosol)
   Rhea 20827, 20825; KEGG R00185; MetaNetX MNXR95456

30. GMP:diphosphate 5-phospho-alpha-D-ribosyltransferase, EC 2.4.2.7, 2.4.2.8, 2.4.2.22
   PRPP + Guanine → PPi + H+ + GMP  (cytosol)
   Genes: REF_Candidatus_Syntrophocurvum_alkaliphilum_rast.CDS.172_mRNA and REF_Candidatus_Syntrophocurvum_alkaliphilum_rast.CDS.172
   Rhea 25427; KEGG R01229; MetaNetX MNXR100409

31. 5-carboxyamino-1-(5-phospho-D-ribosyl)imidazole carboxymutase, EC 5.4.99.18
   5-phosphoribosyl-5-carboxyaminoimidazole ⇌ 5'-Phosphoribosyl-4-carboxy-5-aminoimidazole  (cytosol)
   Genes: REF_Candidatus_Syntrophocurvum_alkaliphilum_rast.CDS.213_mRNA and REF_Candidatus_Syntrophocurvum_alkaliphilum_rast.CDS.213
   Rhea 13196, 13194; KEGG R07405; MetaNetX MNXR95645

32. 1-(5-Phosphoribosyl)-5-amino-4-carboxyimidazole:L-aspartate ligase (ADP-forming), EC 6.3.2.6
   ATP + L-Aspartate + 5'-Phosphoribosyl-4-carboxy-5-aminoimidazole → ADP + Phosphate + H+ + SAICAR  (cytosol)
   Genes: REF_Candidatus_Syntrophocurvum_alkaliphilum_rast.CDS.2269_mRNA and REF_Candidatus_Syntrophocurvum_alkaliphilum_rast.CDS.2269
   Rhea 22631, 22629; KEGG R04591; MetaNetX MNXR103158, MNXR108987

33. ADPribose ribophosphohydrolase, EC 3.6.1.53, 3.6.1.13, 3.6.1.-, 3.6.1.21
   H2O + ADPribose → AMP + 2 H+ + ribose-5-phosphate  (cytosol)
   Genes: REF_Candidatus_Syntrophocurvum_alkaliphilum_rast.CDS.392 and REF_Candidatus_Syntrophocurvum_alkaliphilum_rast.CDS.392_mRNA
   Rhea 10413, 10415; KEGG R01054; MetaNetX MNXR106807

34. GTP:pyruvate 2-O-phosphotransferase, EC 2.7.1.40
   Pyruvate + GTP → GDP + Phosphoenolpyruvate + H+  (cytosol)
   Genes: REF_Candidatus_Syntrophocurvum_alkaliphilum_rast.CDS.1598
   Rhea 30298; KEGG R00430; MetaNetX MNXR100460

35. ATP:GTP 3'-diphosphotransferase, EC 2.7.6.5
   ATP + GTP → AMP + 2 H+ + Guanosine 5'-triphosphate,3'-diphosphate  (cytosol)
   Genes: REF_Candidatus_Syntrophocurvum_alkaliphilum_rast.CDS.522
   Rhea 22089, 22091; KEGG R00429; MetaNetX MNXR100457

36. 2-(Formamido)-N1-(5-phosphoribosyl)acetamidine cyclo-ligase (ADP-forming), EC 6.3.3.1
   ATP + 5'-Phosphoribosylformylglycinamidine → ADP + Phosphate + H+ + AIR  (cytosol)
   Genes: REF_Candidatus_Syntrophocurvum_alkaliphilum_rast.CDS.216_mRNA and REF_Candidatus_Syntrophocurvum_alkaliphilum_rast.CDS.216
   Rhea 23035, 23033; KEGG R04208; MetaNetX MNXR108734, MNXR139261

37. GTP phosphohydrolase (vesicle-releasing), EC 3.6.5.2, 3.6.5.4, 3.6.5.1, 3.6.1.15, 3.6.5.3, 3.6.1.5, 3.6.5.6, 3.6.5.5
   H2O + GTP → Phosphate + GDP + H+  (cytosol)
   Genes: REF_Candidatus_Syntrophocurvum_alkaliphilum_rast.CDS.1020_mRNA and REF_Candidatus_Syntrophocurvum_alkaliphilum_rast.CDS.1020
   Rhea 19670, 19672; KEGG R00335; MetaNetX MNXR102043

38. 2'-Deoxyadenosine 5'-monophosphate phosphohydrolase, EC 3.1.3.5
   H2O + dAMP → Phosphate + Deoxyadenosine  (cytosol)
   Genes: (REF_Candidatus_Syntrophocurvum_alkaliphilum_rast.CDS.689_mRNA and REF_Candidatus_Syntrophocurvum_alkaliphilum_rast.CDS.689) or (REF_Candidatus_Syntrophocurvum_alkaliphilum_rast.CDS.1931 and REF_Candidatus_Syntrophocurvum_alkaliphilum_rast.CDS.1931_mRNA)
   Rhea 29374; KEGG R02088; MetaNetX MNXR102036

39. GTP diphosphohydrolase (diphosphate-forming), EC 3.6.1.19, 3.6.1.8
   H2O + GTP → PPi + 2 H+ + GMP  (cytosol)
   Genes: REF_Candidatus_Syntrophocurvum_alkaliphilum_rast.CDS.1939 and REF_Candidatus_Syntrophocurvum_alkaliphilum_rast.CDS.1939_mRNA
   Rhea 29394; KEGG R00426; MetaNetX MNXR102052

40. 2'-Deoxyguanosine 5'-diphosphate:oxidized-thioredoxin 2'-oxidoreductase, EC 1.17.4.1
   GDP + trdrd → H2O + dGDP + trdox  (cytosol)
   Genes: REF_Candidatus_Syntrophocurvum_alkaliphilum_rast.CDS.303
   Rhea 28033, 28032; KEGG R02019; MetaNetX MNXR104062

41. ATP:carbamate phosphotransferase, EC 2.7.2.2
   ATP + CO2 + NH3 ⇌ ADP + 2 H+ + Carbamoylphosphate  (cytosol)
   Genes: REF_Candidatus_Syntrophocurvum_alkaliphilum_rast.CDS.1736 and REF_Candidatus_Syntrophocurvum_alkaliphilum_rast.CDS.189_mRNA and REF_Candidatus_Syntrophocurvum_alkaliphilum_rast.CDS.189 and REF_Candidatus_Syntrophocurvum_alkaliphilum_rast.CDS.1736_mRNA
   KEGG R00150; MetaNetX MNXR96482

42. ATP diphosphohydrolase (diphosphate-forming), EC 3.6.1.8
   H2O + ATP → PPi + AMP + 2 H+  (cytosol)
   Genes: REF_Candidatus_Syntrophocurvum_alkaliphilum_rast.CDS.1939 and REF_Candidatus_Syntrophocurvum_alkaliphilum_rast.CDS.1939_mRNA
   Rhea 14246, 14248; KEGG R00087; MetaNetX MNXR102054

43. 2'-Deoxyinosine-5'-triphosphate pyrophosphohydrolase, EC 3.6.1.19, 3.6.1.-
   H2O + dITP → PPi + 2 H+ + dIMP  (cytosol)
   Genes: REF_Candidatus_Syntrophocurvum_alkaliphilum_rast.CDS.286
   Rhea 28343, 28345; KEGG R03531; MetaNetX MNXR102050

44. 2'-Deoxyadenosine 5'-triphosphate:oxydized-thioredoxin 2'-oxidoreductase, EC 1.17.4.2
   ATP + trdrd → H2O + dATP + trdox  (cytosol)
   Genes: REF_Candidatus_Syntrophocurvum_alkaliphilum_rast.CDS.2235 and REF_Candidatus_Syntrophocurvum_alkaliphilum_rast.CDS.2235_mRNA
   KEGG R02014; MetaNetX MNXR104070

45. rxn04457
   5-Hydroxy-2-oxo-4-ureido-2,5-dihydro-1H-imidazole-5-carboxylate → CO2 + (R)-Allantoin  (cytosol)
   KEGG R06605; MetaNetX MNXR110387

46. ATP hydrolysis, EC 3.6.3.6, 3.6.4.7, 3.6.3.43, 3.6.3.51, 3.6.3.37, 3.6.3.49, 3.6.4.5, 3.6.1.5, 3.6.3.30, 3.6.4.9, 3.6.3.20, 3.6.3.8, 3.6.3.46, 3.6.3.36, 3.6.3.14, 3.6.3.52, 3.6.3.32, 3.6.4.13, 3.6.1.8, 3.6.3.39, 3.6.3.53, 3.6.3.1, 3.6.3.10, 3.6.1.3, 3.6.3.4, 3.6.3.15, 3.6.3.50, 3.6.4.12, 3.6.3.55, 3.6.3.21, 3.6.4.11, 3.6.4.3, 3.6.3.5, 3.6.3.47, 3.6.3.19, 3.6.3.48, 3.6.3.17, 3.6.3.11, 3.6.3.27, 3.6.4.2, 3.6.1.15, 3.6.4.10, 3.6.3.29, 3.6.3.42, 3.6.4.8, 3.6.3.12, 3.6.3.28, 3.6.3.3, 3.6.3.38, 3.6.3.23, 3.6.3.16, 3.6.3.33, 3.6.3.25, 3.6.3.34, 3.6.3.31, 3.6.3.44, 3.6.3.18, 3.6.3.2, 3.6.3.7, 3.6.3.9, 3.6.3.35, 3.6.4.1, 3.6.3.24, 3.6.3.26, 3.6.3.22, 3.6.3.40, 3.6.3.54, 3.6.4.6, 3.6.4.4, 3.6.3.41
   ATP + H2O → ADP + Phosphate + H+  (cytosol)
   Rhea 15184, 35030; KEGG R10531, R00086; MetaNetX MNXR104655, MNXR139991

47. AMP:diphosphate phospho-D-ribosyltransferase, EC 2.4.2.7, 2.4.2.8
   PRPP + Adenine → PPi + AMP + H+  (cytosol)
   Rhea 16612; KEGG R00190; MetaNetX MNXR95482

48. ATP:GDP phosphotransferase, EC 2.7.4.6
   ATP + GDP → ADP + GTP  (cytosol)
   Rhea 27687, 27689; KEGG R00330; MetaNetX MNXR96119

Subsystem: Purine metabolism